Streptococcus_29 (cgj-tang/MAMBO_MCMC_run): Valine, leucine and isoleucine biosynthesis
Organism: an organism or community that the file does not name
9 reactions and 6 genes.
The model file names no subsystems; reactions are grouped by the subsystem or pathway that their identifiers have in BiGG, VMH, KEGG or MetaCyc, so a group may be only a fragment of its pathway.

- H2O + Acetyl-CoA + 3-Methyl-2-oxobutanoate -> CoA + H+ + 2-Isopropylmalate in the cytosol_0. 3-Carboxy-3-hydroxy-4-methylpentanoate 3-methyl-2-oxobutanoate-lyase (EC 2.3.3.13, 4.1.3.12), encoded by kb|g.1090.peg.472.
- 2-Isopropylmalate <-> H2O + 2-Isopropylmaleate in the cytosol_0. 2-Isopropylmalate hydro-lyase (EC 4.2.1.33), encoded by (kb|g.1090.peg.843) or (kb|g.1090.peg.817).
- 3-Isopropylmalate <-> H2O + 2-Isopropylmaleate in the cytosol_0. 3-Isopropylmalate hydro-lyase (EC 4.2.1.33), encoded by (kb|g.1090.peg.817) and (kb|g.1090.peg.843).
- 2,3-Dihydroxy-3-methylvalerate -> H2O + 3MOP in the cytosol_0. 2 3 Dihydroxy 3 methylpentanoate hydro lyase (EC 4.2.1.9), encoded by kb|g.1090.peg.236.
- NAD + 3-Isopropylmalate <-> NADH + H+ + 2-isopropyl-3-oxosuccinate in the cytosol_0. 3-Isopropylmalate:NAD+ oxidoreductase (EC 1.1.1.85), encoded by kb|g.1090.peg.595.
- H+ + 2-isopropyl-3-oxosuccinate -> CO2 + 4MOP in the cytosol_0. 2-Oxo-4-methyl-3-carboxypentanoate decarboxylation, encoded by unknown gene.
- NADP + 2,3-Dihydroxy-3-methylvalerate <-> NADPH + H+ + (R)-3-Hydroxy-3-methyl-2-oxopentanoate in the cytosol_0. 2 3 Dihydroxy 3 methylpentanoate NADP oxidoreductase (EC 1.1.1.86), encoded by kb|g.1090.peg.271.
- 2-Aceto-2-hydroxybutanoate <-> (R)-3-Hydroxy-3-methyl-2-oxopentanoate in the cytosol_0. (S)-2-Aceto-2-hydroxybutanoate:NADP+ oxidoreductase (isomerizing) (EC 1.1.1.86, 5.4.99.3), encoded by kb|g.1090.peg.271.
- NADP + 2,3-Dihydroxy-isovalerate <-> NADPH + H+ + 2-Oxo-3-hydroxyisovalerate in the cytosol_0. 2 3 Dihydroxy 3 methylbutanoate NADP oxidoreductase (EC 1.1.1.86), encoded by kb|g.1090.peg.271.